Pentose and glucuronate interconversions in Lactobacillus brevis DSM 20054
Subsystem of AGORA2 Lactobacillus brevis DSM 20054, a genome-scale metabolic model of Lactobacillus brevis DSM 20054, version 2.01. It holds 13 reactions and 19 genes.
Reactions are grouped by the subsystem they have in other AGORA2 strains.

1. 2-dehydro-D-gluconate:NADP+ 2-oxidoreductase (2DHGLCNOR)
   2-Dehydro-D-gluconate + NADP+ <-> 2,5-diketo-D-gluconate + H+ + NADPH  (cytoplasm)
   Genes: FC61_RS05450

2. L-arabinitol:NADP oxidoreductase (ABTOXy), EC 1.1.1.21
   L-arabinitol + NADP+ <-> L-arabinose + H+ + NADPH  (cytoplasm)
   Genes: FC61_RS08565 or FC61_RS08175 or FC61_RS04835 or FC61_RS10750

3. L-arabinose isomerase (ARAI), EC 5.3.1.4
   L-arabinose <-> L-Ribulose  (cytoplasm)
   Genes: FC61_RS04295

4. 2-deoxy-D-gluconate 3-dehydrogenase (DOGDH)
   2-Deoxy-D-gluconate + NAD+ <-> 3-Dehydro-2-deoxy-D-gluconate + H+ + NADH  (cytoplasm)
   Genes: FC61_RS08145 or FC61_RS09240

5. glucuronate isomerase (D-glucuronate) (GUI1), EC 5.3.1.12
   D-glucuronate <-> D-Fructuronate  (cytoplasm)
   Genes: FC61_RS08270 or FC61_RS08345

6. Mannonate oxidoreductase (MANAO), EC 1.1.1.57
   D-Mannonate + NAD+ <-> D-Fructuronate + H+ + NADH  (cytoplasm)
   Genes: FC61_RS08290

7. glucuronate isomerase (D-galacturonate) (GUI2), EC 5.3.1.12
   D-Galacturonate <-> D-Tagaturonate  (cytoplasm)
   Genes: FC61_RS08345 or FC61_RS08270

8. D-mannonate hydrolyase (MNNH), EC 4.2.1.8
   D-Mannonate -> 2-Dehydro-3-deoxy-D-gluconate + H2O  (cytoplasm)
   Genes: FC61_RS08325

9. 2-dehydro-3-deoxygluconokinase (DDGLK), EC 2.7.1.178, 2.7.1.45
   2-Dehydro-3-deoxy-D-gluconate + ATP -> 2-Dehydro-3-deoxy-D-gluconate 6-phosphate + ADP + H+  (cytoplasm)
   Genes: FC61_RS08235 or FC61_RS11520 or FC61_RS09250

10. 2-deoxy-D-gluconate 3-dehydrogenase (DGC3D2)
   2-Dehydro-3-deoxy-D-gluconate + NAD+ <-> 2,5-Diketo-3-deoxy-D-gluconate + H+ + NADH  (cytoplasm)
   Genes: FC61_RS09240 or FC61_RS08145

11. L-ribulose-5-phosphate 3-epimerase (RB5PE)
   L-Ribulose 5-phosphate <-> L-Xylulose 5-phosphate  (cytoplasm)
   Genes: FC61_RS06955

12. L-ribulose-phosphate 4-epimerase (RBP4E), EC 5.1.3.4
   L-Ribulose 5-phosphate <-> D-xylulose 5-phosphate(2-)  (cytoplasm)
   Genes: FC61_RS04300 or FC61_RS06960

13. xylose isomerase (XYLI1), EC 5.3.1.5
   aldehydo-D-xylose <-> D-xylulose  (cytoplasm)
   Genes: FC61_RS08510

Genes: FC61_RS05450, FC61_RS08565, FC61_RS08175, FC61_RS04835, FC61_RS10750, FC61_RS04295, FC61_RS08235, FC61_RS11520, FC61_RS09250, FC61_RS09240, FC61_RS08145, FC61_RS08270, FC61_RS08345, FC61_RS08290, FC61_RS08325, FC61_RS06955, FC61_RS04300, FC61_RS06960, FC61_RS08510